Phenylalanine metabolism in Saccharomyces cerevisiae
Subsystem of Saccharomyces cerevisiae_ActSeekN-M-2459.900716071449 (SandraCastilloPriego/CarveFungi), a genome-scale metabolic model of Saccharomyces cerevisiae. It holds 10 reactions and 12 genes.
The model file names no subsystems; reactions are grouped by the subsystem or pathway that their identifiers have in BiGG, VMH, KEGG or MetaCyc, so a group may be only a fragment of its pathway.

reaction | equation | compartment | EC | gene rule | PMID
UF00522_M: Aldehyde:NADP+ oxidoreductase (1.2.1.5) | H2O + NADP(3-) + phenylacetaldehyde → 2 H+ + NADPH(4-) + phenylacetate | mitochondrion | 1.2.1.5 | NP_010996.2 or NP_015019.1 | -
UF00524_M: Phenylacetaldehyde:NAD+ oxidoreductase (1.2.1.5|1.2.1.39) | H2O + NAD(1-) + phenylacetaldehyde → 2 H+ + NADH(2-) + phenylacetate | mitochondrion | 1.2.1.5, 1.2.1.39 | NP_010996.2 or NP_015019.1 | -
UF01198_C: L-Phenylalanine:2-oxoglutarate aminotransferase (2.6.1.1|2.6.1.5|2.6.1.9|2.6.1.57) | L-glutamate + keto-phenylpyruvate ⇌ 2-oxoglutarate + L-phenylalanine zwitterion | cytosol | 2.6.1.1, 2.6.1.5, 2.6.1.9, 2.6.1.57 | NP_013127.2 or NP_012150.1 or NP_011079.3 or NP_012005.1 | -
UF02133_C: L-phenylalanine ammonia-lyase (trans-cinnamate-forming) (4.3.1.24|4.3.1.25) | L-phenylalanine zwitterion → trans-cinnamate(1-) + ammonium | cytosol | 4.3.1.24, 4.3.1.25 | - | -
UF01198_M: L-Phenylalanine:2-oxoglutarate aminotransferase (2.6.1.1|2.6.1.5|2.6.1.9|2.6.1.57) | L-glutamate + keto-phenylpyruvate ⇌ 2-oxoglutarate + L-phenylalanine zwitterion | mitochondrion | 2.6.1.1, 2.6.1.5, 2.6.1.9, 2.6.1.57 | NP_012816.1 | -
UF01900_C: phenylpyruvate carboxy-lyase (phenylacetaldehyde-forming) (4.1.1.43|4.1.1.-) | H+ + keto-phenylpyruvate → CO2 + phenylacetaldehyde | cytosol | 4.1.1.43, 4.1.1.- | NP_013235.1 or NP_011601.3 | -
UF00276_C: Phenylethylalcohol:NAD+ oxidoreductase (1.1.1.90) | H+ + NADH(2-) + phenylacetaldehyde ⇌ 2-phenylethanol + NAD(1-) | cytosol | 1.1.1.90 | NP_009703.3 | -
UF00524_C: Phenylacetaldehyde:NAD+ oxidoreductase (1.2.1.5|1.2.1.39) | H2O + NAD(1-) + phenylacetaldehyde → 2 H+ + NADH(2-) + phenylacetate | cytosol | 1.2.1.5, 1.2.1.39 | NP_015264.1 | -
UF00522_C: Aldehyde:NADP+ oxidoreductase (1.2.1.5) | H2O + NADP(3-) + phenylacetaldehyde → 2 H+ + NADPH(4-) + phenylacetate | cytosol | 1.2.1.5 | NP_015264.1 | -
UF04609_C: D-phenylalanine N-acetyltransferase | acetyl-CoA(4-) + D-phenylalanine ⇌ coenzyme A(4-) + N-acetyl-D-phenylalanine | cytosol | 2.3.1.36 | NP_010848.1 | -